Biotin metabolism in Helicobacter hepaticus (strain ATCC 51449 / 3B1)
Subsystem of Path2Models BMID000000141955, a genome-scale metabolic model of Helicobacter hepaticus (strain ATCC 51449 / 3B1). It holds 19 reactions and 18 genes.
The model assigns no subsystems; reactions are grouped by the KEGG pathway of their KEGG reaction, so a group may be only a fragment of its pathway. Arrows are two-way because the pipeline did not curate directions.

1. Biotinyl-5'-AMP:apo-[carboxylase] ligase (AMP-forming) (MNXR48741_i), EC 6.3.4.10, 6.3.4.11, 6.3.4.15, 6.3.4.9
   H(+) + AMP + Holo-[carboxylase] ⇌ biotinyl-5'-AMP + Apo-[carboxylase]  (intracellular)
   Genes: HH0421
   KEGG R05145

2. biotin:CoA ligase (AMP-forming) (MNXR934_i), EC 6.2.1.11, 6.3.4.10, 6.3.4.11, 6.3.4.15, 6.3.4.9
   H(+) + ATP + biotin ⇌ diphosphate(3-) + biotinyl-5'-AMP  (intracellular)
   Genes: HH0421
   KEGG R01074

3. 6-Carboxyhyxanoate:CoA ligase (AMP-forming) (MNXR1141_i), EC 6.2.1.14
   diphosphate(3-) + AMP + pimeloyl-CoA(5-) ⇌ CoA + pimelate(2-) + ATP  (intracellular)
   Genes: MetaCyc_GHUA_1245_MONOMER
   KEGG R03209

4. 7,8-Diaminononanoate:carbon-dioxide cyclo-ligase (MNXR1455_i), EC 6.3.3.3
   3 H(+) + dethiobiotin(1-) + ADP + phosphate ⇌ 7,8-diaminononanoate cation + CO(2) + ATP  (intracellular)
   Genes: HH1211 or MetaCyc_GHUA_1247_MONOMER
   KEGG R03182

5. 6-Carboxyhexanoyl-CoA:L-alanine C-carboxyhexanoyltransferase (decarboxylating) (MNXR733_i), EC 2.3.1.47
   H(+) + L-alanine zwitterion + pimeloyl-CoA(5-) ⇌ 8-amino-7-oxononanoic acid zwitterion + CoA + CO(2)  (intracellular)
   Genes: HH1209 or MetaCyc_GHUA_1245_MONOMER
   KEGG R03210

6. S-Adenosyl-L-methionine:8-amino-7-oxononanoate aminotransferase (MNXR700_i), EC 2.6.1.62
   8-amino-7-oxononanoic acid zwitterion + S-adenosyl-L-methionine ⇌ 7,8-diaminononanoate cation + S-adenosyl-4-methylthio-2-oxobutanoate  (intracellular)
   Genes: HH1210 or MetaCyc_GHUA_999_MONOMER or MetaCyc_GHUA_1246_MONOMER
   KEGG R03231

7. RXN-11484.c (MNXR61376_i), EC 2.3.1.47
   8-amino-7-oxononanoic acid zwitterion + CO(2) + holo-[acyl-carrier protein] ⇌ Pimelyl-[acyl-carrier protein] + L-alanine zwitterion  (intracellular)
   Genes: HH1209
   KEGG R10124

8. pimelyl-[acyl-carrier protein] methyl ester hydrolase (MNXR9407_i), EC 3.1.1.85
   Pimelyl-[acyl-carrier protein] + methanol ⇌ Pimelyl-[acyl-carrier protein] methyl ester + H2O  (intracellular)
   Genes: HH1208
   KEGG R09725

9. pimelyl-[acyl-carrier protein]-methyl-ester:NADP+ oxidoreductase (MNXR61374_i), EC 1.3.1.10
   H(+) + NADPH + Enoylpimeloyl-[acp] methyl ester ⇌ Pimelyl-[acyl-carrier protein] methyl ester + NADP(+)  (intracellular)
   Genes: HH1313
   KEGG R10122

10. 3-hydroxyglutaryl-[acp]-methyl-ester:NADP+ oxidoreductase (MNXR61368_i), EC 1.1.1.100
   H(+) + NADPH + 3-Ketoglutaryl-[acp] methyl ester ⇌ NADP(+) + 3-Hydroxyglutaryl-[acp] methyl ester  (intracellular)
   Genes: HH0092 or HH0732
   KEGG R10116

11. 3-hydroxyglutaryl-[acp]-methyl-ester hydro-lyase (MNXR61369_i), EC 4.2.1.59
   H2O + Enoylglutaryl-[acp] methyl ester ⇌ 3-Hydroxyglutaryl-[acp] methyl ester  (intracellular)
   Genes: HH1181
   KEGG R10117

12. glutaryl-[acp]-methyl-ester:NADP+ oxidoreductase (MNXR61370_i), EC 1.3.1.10
   H(+) + NADPH + Enoylglutaryl-[acp] methyl ester ⇌ NADP(+) + Glutaryl-[acp] methyl ester  (intracellular)
   Genes: HH1313
   KEGG R10118

13. glutaryl-[acp]-methyl-ester:malonyl-[acyl-carrier protein] C-acyltransferase (decarboxylating) (MNXR61371_i), EC 2.3.1.179, 2.3.1.41
   CO(2) + holo-[acyl-carrier protein] + 3-Ketopimeloyl-[acp] methyl ester ⇌ carboxyacetyl-[acyl-carrier protein] + Glutaryl-[acp] methyl ester  (intracellular)
   Genes: HH0727
   KEGG R10119

14. S-adenosyl-L-methionine:malonyl-CoA O-methyltransferase (MNXR61181_i), EC 2.1.1.197
   H(+) + S-adenosyl-L-homocysteine + Malonyl-[acp] methyl ester ⇌ S-adenosyl-L-methionine + carboxyacetyl-[acyl-carrier protein]  (intracellular)
   Genes: HH1207
   KEGG R09543

15. dethiobiotin:sulfur sulfurtransferase (MNXR59220_i), EC 2.8.1.6
   2 H(+) + dethiobiotin(1-) + 2 S-adenosyl-L-methionine + 2 e(-) + a sulfur acceptor ⇌ biotin + 2 5'-deoxyadenosine + 2 L-methionine zwitterion  (intracellular)
   Genes: HH1731
   KEGG R01078

16. malonyl-[acyl-carrier protein]-methyl-ester:malonyl-[acyl-carrier protein] C-acyltransferase (MNXR61367_i), EC 2.3.1.179, 2.3.1.41
   CO(2) + holo-[acyl-carrier protein] + 3-Ketoglutaryl-[acp] methyl ester ⇌ carboxyacetyl-[acyl-carrier protein] + Malonyl-[acp] methyl ester  (intracellular)
   Genes: HH0727
   KEGG R10115

17. 3-hydroxypimeloyl-[acp]-methyl-ester:NADP+ oxidoreductase (MNXR61372_i), EC 1.1.1.100
   H(+) + NADPH + 3-Ketopimeloyl-[acp] methyl ester ⇌ NADP(+) + 3-Hydroxypimeloyl-[acp] methyl ester  (intracellular)
   Genes: HH0092 or HH0732
   KEGG R10120

18. 3-hydroxypimeloyl-[acp]-methyl-ester hydro-lyase (MNXR61373_i), EC 4.2.1.59
   H2O + Enoylpimeloyl-[acp] methyl ester ⇌ 3-Hydroxypimeloyl-[acp] methyl ester  (intracellular)
   Genes: HH1181
   KEGG R10121

19. R04869 (MNXR59728_i), EC 3.4.-.-
   2 H2O + Holo-[carboxylase] ⇌ Biocytin + 2 a peptide  (intracellular)
   Genes: HH0990 or HH1625
   KEGG R04869